AGORA 1.03 Rothia aeria F0474: Valine, leucine, and isoleucine metabolism
Organism: Rothia aeria F0474
27 reactions and 19 genes.

reaction | equation | compartment | EC | gene rule | PMID
3MEBCOADH: 3-methylbutanoyl-CoA:enzyme N6-(dihydrolipoyl)lysine | dihydrolipoamide + Isovaleryl-CoA <-> S-(2-Methylbutanoyl)-dihydrolipoamide + CoA | cytosol | - | g.24422.CDS.575 | -
2MEBCOADH: (S)-2-methylbutanoyl-CoA:enzyme N6-(dihydrolipoyl)lysine S-(2-methylbutanoyl)transferase | 2-methylbutanoyl-CoA(4-) + dihydrolipoamide <-> S-(2-Methylbutanoyl)-dihydrolipoamide + CoA | cytosol | - | g.24422.CDS.575 | -
DHAD1: dihydroxy-acid dehydratase (2,3-dihydroxy-3-methylbutanoate) | (R)-2,3-Dihydroxy-3-methylbutanoate -> 3-methyl-2-oxobutanoate + H2O | cytosol | 4.2.1.9 | 1125724.3.peg.1579 | -
3MOBS: 3-methyl-2-oxobutanoate synthase | 3-Carboxy-3-hydroxy-4-methylpentanoate + CoA + H+ <-> 3-methyl-2-oxobutanoate + Acetyl-CoA + H2O | cytosol | - | 1125724.3.peg.334 | -
OIVD2: 2-oxoisovalerate dehydrogenase (acylating; 3-methyl-2-oxobutanoate) | 3-methyl-2-oxobutanoate + CoA + NAD+ -> CO2 + isobutyryl-CoA(4-) + NADH | cytosol | 1.2.1.25 | - | -
ACOADH2: acyl-CoA dehydrogenase (Isobutiryl-CoA) | 2 isobutyryl-CoA(4-) + O2 -> 2 2-Methylprop-2-enoyl-CoA + 2 H2O | cytosol | 1.3.99.2 | g.24422.CDS.322 or g.24422.CDS.1432 | -
DHLCOALT: 2-methylpropanoyl-coa[c]:enzyme N6-(dihydrolipoyl)lysine | dihydrolipoamide + isobutyryl-CoA(4-) <-> S-(2-Methylpropanoyl)-dihydrolipoamide + CoA | cytosol | - | g.24422.CDS.575 | -
VALTA: Valine Transaminase | 2-Oxoglutarate + L-valine <-> 3-methyl-2-oxobutanoate + L-glutamate(1-) | cytosol | 2.6.1.42, 2.6.1.6 | 1125724.3.peg.1659 | -
ILETA: Isoleucine Transaminase | 2-Oxoglutarate + L-isoleucine <-> 3-methyl-2-oxopentanoate + L-glutamate(1-) | cytosol | 2.6.1.42 | 1125724.3.peg.1659 | -
OIVD3: 2-oxoisovalerate dehydrogenase (acylating; 3-methyl-2-oxopentanoate) | 3-methyl-2-oxopentanoate + CoA + NAD+ -> 2-methylbutanoyl-CoA(4-) + CO2 + NADH | cytosol | 1.2.1, 1.2.1.25 | unknown gene | -
ACOAD20: (S)-2-methylbutanoyl-CoA:oxygen 2,3-oxidoreductase | 2 2-methylbutanoyl-CoA(4-) + O2 -> 2 2-methylcrotonoyl-CoA(4-) + 2 H2O | cytosol | 1.3.99.2 | g.24422.CDS.1432 or g.24422.CDS.322 | -
LEUTA: Leucine Transaminase | 2-Oxoglutarate + L-leucine <-> 4-methyl-2-oxopentanoate + L-glutamate(1-) | cytosol | 2.6.1.42, 2.6.1.6, 2.6.1.67 | 1125724.3.peg.1659 | -
IPMDr: 3-isopropylmalate dehydrogenase (EC 1.1.1.85) | 3-Carboxy-2-hydroxy-4-methylpentanoate + NAD+ <-> 3-Carboxy-4-methyl-2-oxopentanoate + H+ + NADH | cytosol | - | 1125724.3.peg.1658 | -
OMCDC: 2-Oxo-4-methyl-3-carboxypentanoate decarboxylation | 3-Carboxy-4-methyl-2-oxopentanoate + H+ -> 4-methyl-2-oxopentanoate + CO2 | cytosol | 1.1.1.85 | g.24422.CDS.1167 | -
IPPMIa: 3-isopropylmalate dehydratase | 3-Carboxy-2-hydroxy-4-methylpentanoate <-> 2-Isopropylmaleate + H2O | cytosol | 4.2.1.33 | 1125724.3.peg.825 or 1125724.3.peg.826 | -
IPPMIb: 2-isopropylmalate hydratase | 2-Isopropylmaleate + H2O <-> 3-Carboxy-3-hydroxy-4-methylpentanoate | cytosol | 4.2.1.33 | g.24422.CDS.518 or g.24422.CDS.347 or (g.24422.CDS.347 and g.24422.CDS.518) | -
KARA1: ketol-acid reductoisomerase (2,3-dihydroxy-3-methylbutanoate) | (R)-2,3-Dihydroxy-3-methylbutanoate + NADP+ <-> (S)-2-Acetolactate + H+ + NADPH | cytosol | 1.1.1.383, 1.1.1.86 | 1125724.3.peg.1647 | -
ACLS_b: 2-Acetolactate pyruvate-lyase (carboxylating) | (S)-2-Acetolactate + Thiamine diphosphate <-> Hydroxy ethyl Thiamin diphosphate + pyruvate | cytosol | 2.2.1.6 | 1125724.3.peg.1645 or 1125724.3.peg.1646 | -
ACHBPL: (S)-2-Aceto-2-hydroxybutanoate pyruvate-lyase (carboxylating) | 2-Oxobutanoate + Hydroxy ethyl Thiamin diphosphate <-> (S)-2-Aceto-2-hydroxybutanoate + Thiamine diphosphate | cytosol | - | 1125724.3.peg.1645 or 1125724.3.peg.1646 | -
2AHBUTI: (S)-2-Aceto-2-hydroxybutanoate isomerase | (S)-2-Aceto-2-hydroxybutanoate <-> (R)-3-Hydroxy-3-methyl-2-oxopentanoate | cytosol | - | g.24422.CDS.1316 or g.24422.CDS.1316 | -
23DHMPO: (R)-2,3-Dihydroxy-3-methylpentanoate:NADP+ oxidoreductase | (R)-2,3-Dihydroxy-3-methylpentanoate + NADP+ <-> (R)-3-Hydroxy-3-methyl-2-oxopentanoate + H+ + NADPH | cytosol | - | g.24422.CDS.1316 or g.24422.CDS.1316 | -
KARA2: ketol-acid reductoisomerase (2-Acetolactate) | (S)-2-Aceto-2-hydroxybutanoate + H+ + NADPH <-> (R)-2,3-Dihydroxy-3-methylpentanoate + NADP+ | cytosol | 1.1.1.86 | 1125724.3.peg.1647 | -
DHAD2: Dihydroxy-acid dehydratase (2,3-dihydroxy-3-methylpentanoate) | (R)-2,3-Dihydroxy-3-methylpentanoate -> 3-methyl-2-oxopentanoate + H2O | cytosol | 4.2.1.9 | 1125724.3.peg.1579 | -
ACLS_a: pyruvatethiamin diphosphate acetaldehydetransferase | H+ + pyruvate + Thiamine diphosphate -> CO2 + Hydroxy ethyl Thiamin diphosphate | cytosol | - | 1125724.3.peg.1645 or 1125724.3.peg.1646 | -
LPAMS: Lipoamide synthase | S-Acetyldihydrolipoamide + Thiamine diphosphate -> Hydroxy ethyl Thiamin diphosphate + lipoamide | cytosol | - | g.24422.CDS.706 or (g.24422.CDS.813 and g.24422.CDS.302) | -
ALACI: (S)-2-Acetolactate isomerase | (S)-2-Acetolactate <-> 2-Oxo-3-hydroxyisovalerate | cytosol | - | g.24422.CDS.1316 | -
KARA3: ketol-acid reductoisomerase (2,3-dihydroxy-3-methylbutanoate) | (R)-2,3-Dihydroxy-3-methylbutanoate + NADP+ <-> 2-Oxo-3-hydroxyisovalerate + H+ + NADPH | cytosol | - | 1125724.3.peg.1647 | -

Genes: g.24422.CDS.1316, g.24422.CDS.575, 1125724.3.peg.334, 1125724.3.peg.1645, 1125724.3.peg.1646, g.24422.CDS.1432, g.24422.CDS.322, 1125724.3.peg.1579, 1125724.3.peg.1659, 1125724.3.peg.1658, 1125724.3.peg.825, 1125724.3.peg.826, g.24422.CDS.518, g.24422.CDS.347, 1125724.3.peg.1647, g.24422.CDS.706, g.24422.CDS.813, g.24422.CDS.302, g.24422.CDS.1167